One subsystem of 2775506928_genes (wtscott31/megasphaera-mjr8396c-gem), a genome-scale metabolic model of an organism or community that the file does not name: 3 reactions and 2 genes.

reaction | equation | compartment | EC | gene rule | PMID
3-oxoadipate:NAD+ oxidoreductase | H+ + NADH + Maleylacetate → NAD + 3-Oxoadipate | cytosol | 1.3.1.32 | 2776383028 or 2776383276 | -
3-oxoadipate:NADP+ oxidoreductase | H+ + NADPH + Maleylacetate → NADP + 3-Oxoadipate | cytosol | 1.3.1.32 | 2776383028 or 2776383276 | -
maleylacetate reductase | H+ + NADH + 5-Methylmaleylacetate → NAD + 2-Methyl-3-oxoadipate | cytosol | 1.3.1.32 | 2776383028 or 2776383276 | -

Genes: 2776383028, 2776383276

Subsystem: 4-sulfocatechol degradation